One subsystem of OptFlux repository model iLB1027_lipid, a genome-scale metabolic model of an organism that the file does not name: 1 reaction and 1 gene.
The model file names no subsystems; reactions are grouped by the subsystem or pathway that their identifiers have in BiGG, VMH, KEGG or MetaCyc, so a group may be only a fragment of its pathway.

1. Ribulokinase/ribulose-5-phosphate 3-epimerase (Xylulose-5P forming)
   D-Ribulose + ATP => D-Xylulose 5-phosphate + H+ + ADP  (chloroplast)
   Genes: G_302013

Subsystem: Pentose interconversions